Path2Models BMID000000142289: genome-scale metabolic model of Mycoplasma leachii (strain 99/014/6)
Generated automatically from KEGG and MetaCyc with the SuBliMinaL Toolbox for the Path2Models project (PMID 24180668). The file also holds 369 placeholder transport steps without genes, one for each metabolite, which are not listed.

The model has 280 reactions, 681 metabolites and 156 genes. Metabolites by compartment: intracellular 325, extracellular 323, biomass 33.
The model assigns no subsystems; reactions are grouped by the KEGG pathway of their KEGG reaction, so a group may be only a fragment of its pathway. Arrows are two-way because the pipeline did not curate directions.

Subsystems (reactions, genes):
- Pyrimidine metabolism: 42, 26
- Purine metabolism: 41, 25
- Glycolysis / Gluconeogenesis: 33, 22
- Aminoacyl-tRNA biosynthesis: 24, 25
- Amino sugar and nucleotide sugar metabolism: 18, 18
- Pyruvate metabolism: 16, 10
- Fructose and mannose metabolism: 15, 14
- Pentose phosphate pathway: 14, 11
- Methane metabolism: 13, 15
- Carbon fixation in photosynthetic organisms: 12, 10
- Glycerophospholipid metabolism: 11, 9
- Starch and sucrose metabolism: 10, 11
- Nicotinate and nicotinamide metabolism: 10, 6
- Citrate cycle (TCA cycle): 9, 5
- Galactose metabolism: 9, 5
- Alanine, aspartate and glutamate metabolism: 9, 5
- One carbon pool by folate: 8, 4
- Cysteine and methionine metabolism: 8, 6
- Glycine, serine and threonine metabolism: 7, 5
- Carbon fixation pathways in prokaryotes: 7, 9
- Selenocompound metabolism: 6, 4
- Glycerolipid metabolism: 5, 6
- Valine, leucine and isoleucine degradation: 4, 5
- Pantothenate and CoA biosynthesis: 4, 3
- Reactions with no subsystem: 4, 5
- Glutathione metabolism: 3, 3
- Arginine and proline metabolism: 3, 2
- Cyanoamino acid metabolism: 3, 2
- Taurine and hypotaurine metabolism: 3, 3
- Propanoate metabolism: 3, 3
- Riboflavin metabolism: 3, 2
- Folate biosynthesis: 3, 1
- Pentose and glucuronate interconversions: 2, 3
- Glyoxylate and dicarboxylate metabolism: 2, 1
- Streptomycin biosynthesis: 2, 2
- Thiamine metabolism: 2, 2
- Lipoic acid metabolism: 2, 2
- Nitrogen metabolism: 2, 1
- Butanoate metabolism: 2, 5
- Inositol phosphate metabolism: 1, 1
- Valine, leucine and isoleucine biosynthesis: 1, 1
- Butirosin and neomycin biosynthesis: 1, 1
- Porphyrin and chlorophyll metabolism: 1, 1
- Ascorbate and aldarate metabolism: 1, 1
- Biosynthesis of ansamycins: 1, 1

Biomass reaction BIOMASS_REACTION: glycine + L-tyrosine zwitterion + L-aspartate(1-) + L-lysinium(1+) + L-threonine zwitterion + L-isoleucine zwitterion + L-leucine zwitterion + L-valine zwitterion + L-argininium(1+) + L-asparagine zwitterion + glutamate(1-) + L-glutamine zwitterion + L-proline + L-histidine zwitterion + L-alanine zwitterion + L-serine + L-cysteine zwitterion + L-methionine zwitterion + L-phenylalanine + L-tryptophan zwitterion + AMP + GMP(3-) + CMP + UMP(2-) + dAMP + dGMP(2-) + dCMP(2-) + dTMP + glycogen + ATP => ADP + phosphate + biomass